Pathway: ABC transporters - Shewanella sp. Arc9-LZ
KEGG pathway shea02010
Organism: Shewanella sp. Arc9-LZ (Prokaryotes > Bacteria > other Gammaproteobacteria > Shewanella)
The steps and any description are KEGG's general ones. This genome's genes are matched to them by orthology.
Class: Environmental Information Processing > Membrane transport

The ATP-binding cassette (ABC) transporters form one of the largest known protein families, and are widespread in bacteria, archaea, and eukaryotes. They couple ATP hydrolysis to active transport of a wide variety of substrates such as ions, sugars, lipids, sterols, peptides, proteins, and drugs. The structure of a prokaryotic ABC transporter usually consists of three components; typically two integral membrane proteins each having six transmembrane segments, two peripheral proteins that bind and hydrolyze ATP, and a periplasmic (or lipoprotein) substrate-binding protein. Many of the genes for the three components form operons as in fact observed in many bacterial and archaeal genomes. On the other hand, in a typical eukaryotic ABC transporter, the membrane spanning protein and the ATP-binding protein are fused, forming a multi-domain protein with the membrane-spanning domain (MSD) and the nucleotide-binding domain (NBD).

Interactions and regulation (reference wiring, genes placed by orthology):
Orthophosphate is linked to the complex of GUY17_13570 [pstB] + pstA + GUY17_13580 [pstC] + pstS (relation type not given).
Tungstate is linked to the complex of GUY17_20245 [tupC] + GUY17_20240 [tupB] + GUY17_20235 [tupA] (relation type not given).
Nitrate/Nitrite/Cyanate is linked to the complex of GUY17_05745 [nrtC] + GUY17_05740 [nrtB] + GUY17_05735 [nrtA] (relation type not given).
Orthophosphoric monoester is linked to the complex of GUY17_07655 [phnC] + GUY17_07660 [phnE] + GUY17_07650 [phnD] (relation type not given).
Sodium cation is linked to the complex of GUY17_20545 [natA] + GUY17_20550 [natB] (relation type not given).
Spermidine/Putrescine is linked to GUY17_10450 [potD] (relation type not given).
Fe3+ is linked to the complex of GUY17_17160 [afuC] + GUY17_17165 [afuB] + GUY17_17170 [afuA] (relation type not given).
Molybdate is linked to the complex of GUY17_13395 [modF] + GUY17_00460 [modC] + modB + modA (relation type not given).
Lipoprotein is linked to the complex of lolD + lolE/GUY17_12690 [lolC_E_F] (relation type not given).
Putrescine is linked to the complex of GUY17_16065 [potI] + potA + GUY17_16080 [potF] + GUY17_16070 [potH] (relation type not given).
Lipopolysaccharide is linked to the complex of lptB + lptG + lptF (relation type not given).
Heme is linked to the complex of ccmA + ccmB + GUY17_00940 [ccmC] (relation type not given).
Betaine/Choline/L-Proline is linked to the complex of proV + GUY17_09570 [proW] + proX (relation type not given).
Phospholipid is linked to the complex of GUY17_10275 [mlaF]/GUY17_17935 [mlaF]/GUY17_19205 [mlaF] + mlaE/GUY17_10280 [mlaE]/GUY17_19200 [mlaE] + GUY17_17920 [mlaC]/GUY17_19190 [mlaC] + mlaD/GUY17_10270 [mlaD] + GUY17_17915 [mlaB] (relation type not given).
Vitamin B12 is linked to GUY17_04850 [btuF] (relation type not given).
AI-2/D-Ribose/D-Xylose is linked to GUY17_03415 [rbsB] (relation type not given).

Genes:
GUY17_20235: solute-binding protein [K05772]
GUY17_20240: ABC transporter permease subunit [K05773]
GUY17_20245: energy-coupling factor ABC transporter ATP-binding protein [K06857; EC 7.3.2.6]
GUY17_05735: ABC transporter substrate-binding protein [K15576]
GUY17_05740: ABC transporter permease [K15577]
GUY17_05745: ABC transporter ATP-binding protein [K15578; EC 7.3.2.4]
modA (GUY17_00450): (GenBank) molybdate ABC transporter substrate-binding protein [K02020]
modB (GUY17_00455): (GenBank) molybdate ABC transporter permease subunit [K02018]
GUY17_00460: ABC transporter ATP-binding protein [K02017; EC 7.3.2.5]
GUY17_13395: ATP-binding cassette domain-containing protein [K05776]
GUY17_17170: Fe(3+) ABC transporter substrate-binding protein [K02012]
GUY17_17165: iron ABC transporter permease [K02011]
GUY17_17160: ABC transporter ATP-binding protein [K02010; EC 7.2.2.7]
GUY17_10450: spermidine/putrescine ABC transporter substrate-binding protein [K11069]
GUY17_16080: polyamine ABC transporter substrate-binding protein [K11073]
GUY17_16065: ABC transporter permease subunit [K11074]
GUY17_16070: ABC transporter permease subunit [K11075]
potA (GUY17_16075): (GenBank) polyamine ABC transporter ATP-binding protein [K11076; EC 7.6.2.16]
proX (GUY17_09575): (GenBank) glycine betaine/L-proline ABC transporter substrate-binding protein ProX [K02002]
proX (GUY17_09580): (GenBank) glycine betaine/L-proline ABC transporter substrate-binding protein ProX [K02002]
GUY17_09570: proline/glycine betaine ABC transporter permease [K02001]
proV (GUY17_09565): (GenBank) glycine betaine/L-proline ABC transporter ATP-binding protein ProV [K02000; EC 7.6.2.9]
GUY17_17920: ABC transporter substrate-binding protein [K07323]
GUY17_19190: ABC transporter substrate-binding protein [K07323]
GUY17_10270: MCE family protein [K02067]
mlaD (GUY17_17925): (GenBank) outer membrane lipid asymmetry maintenance protein MlaD [K02067]
mlaD (GUY17_19195): (GenBank) outer membrane lipid asymmetry maintenance protein MlaD [K02067]
GUY17_10280: ABC transporter permease [K02066]
mlaE (GUY17_17930): (GenBank) lipid asymmetry maintenance ABC transporter permease subunit MlaE [K02066]
GUY17_19200: ABC transporter permease [K02066]
GUY17_17915: STAS domain-containing protein [K07122]
GUY17_10275: ATP-binding cassette domain-containing protein [K02065]
GUY17_17935: ATP-binding cassette domain-containing protein [K02065]
GUY17_19205: ATP-binding cassette domain-containing protein [K02065]
GUY17_03415: sugar ABC transporter substrate-binding protein [K10439]
pstS (GUY17_14785): (GenBank) phosphate ABC transporter substrate-binding protein PstS family protein [K02040]
GUY17_13580: ABC transporter permease subunit [K02037]
pstA (GUY17_13575): (GenBank) phosphate ABC transporter permease PstA [K02038]
GUY17_13570: phosphate ABC transporter ATP-binding protein [K02036; EC 7.3.2.1]
GUY17_07650: putative selenate ABC transporter substrate-binding protein [K02044]
GUY17_07660: ABC transporter permease [K02042]
GUY17_07655: ATP-binding cassette domain-containing protein [K02041; EC 7.3.2.2]
GUY17_07180: ABC transporter substrate-binding protein [K19226]
GUY17_07175: ABC transporter permease subunit [K19227]
GUY17_07170: ABC transporter permease subunit [K19228]
GUY17_07165: ATP-binding cassette domain-containing protein [K19229]
GUY17_07160: ABC transporter ATP-binding protein [K19230]
GUY17_04850: cobalamin-binding protein [K06858]
GUY17_20550: ABC transporter permease [K09696]
GUY17_20545: ATP-binding cassette domain-containing protein [K09697; EC 7.2.2.4]
lolE (GUY17_12680): (GenBank) lipoprotein-releasing ABC transporter permease subunit LolE [K09808]
GUY17_12690: lipoprotein-releasing ABC transporter permease subunit [K09808]
lolD (GUY17_12685): (GenBank) lipoprotein-releasing ABC transporter ATP-binding protein LolD [K09810; EC 7.6.2.-]
ccmD (GUY17_00935): (GenBank) heme exporter protein CcmD [K02196]
GUY17_00940: heme ABC transporter permease [K02195]
ccmB (GUY17_00945): (GenBank) heme exporter protein CcmB [K02194]
ccmA (GUY17_00950): (GenBank) cytochrome c biogenesis heme-transporting ATPase CcmA [K02193; EC 7.6.2.5]
lptF (GUY17_05020): (GenBank) LPS export ABC transporter permease LptF [K07091]
lptG (GUY17_05025): (GenBank) LPS export ABC transporter permease LptG [K11720]
lptB (GUY17_17965): (GenBank) LPS export ABC transporter ATP-binding protein [K06861; EC 7.5.2.5]
ftsX (GUY17_01490): (GenBank) cell division protein FtsX [K09811]
ftsE (GUY17_01485): (GenBank) cell division ATP-binding protein FtsE [K09812]
msbA (GUY17_12660): (GenBank) lipid
GUY17_17205: ABC transporter ATP-binding protein/permease [K24821]
GUY17_14495: ABC transporter ATP-binding protein [K18893]
GUY17_02410: type I secretion system permease/ATPase [K12541]
cydC (GUY17_03520): (GenBank) cysteine/glutathione ABC transporter ATP-binding protein/permease CydC [K16012]
cydD (GUY17_03515): (GenBank) cysteine/glutathione ABC transporter permease/ATP-binding protein CydD [K16013]
macB (GUY17_01265): (GenBank) MacB family efflux pump subunit [K05685; EC 7.6.2.-]
